One subsystem of AGORA2 Bacillus cereus m1293, a genome-scale metabolic model of Bacillus cereus m1293, version 2.01: 202 reactions and 78 genes (part 1 of 2).

- 14-methyl-hexa-decanoyl-ACP + Coenzyme A ⇌ acyl carrier protein + fa12coa,Anteiso-C17:0 CoA Anteisoheptadecanoyl-CoA in the cytosol. 14-methyl-hexa-decanoyl-ACP[acyl-carrier-protein] transferase (EC 2.3.1.180), encoded by BCERE0001_RS17960 or WP_000516956.1. MetaNetX MNXR53361.
- 2-methylbutanoyl-CoA(4-) + acyl carrier protein ⇌ 2-methylbutanoyl-ACP,2-methylbutyryl-ACP + Coenzyme A in the cytosol. 2-methylbutanoyl-CoA[acyl-carrier-protein] transferase (EC 2.3.1.180), encoded by WP_000516956.1 or BCERE0001_RS17960. MetaNetX MNXR53357.
- 12-methyl-tetra-decanoyl-ACP + Coenzyme A ⇌ acyl carrier protein + fa4coa,Anteiso-C15:0 CoA Anteisopentadecanoyl-CoA in the cytosol. 12-methyl-tetra-decanoyl-ACP[acyl-carrier-protein] transferase (EC 2.3.1.180), encoded by BCERE0001_RS17960 or WP_000516956.1. MetaNetX MNXR53360.
- acyl carrier protein + isobutyryl-CoA(4-) ⇌ 2-methylpropionyl-ACP,isobutyryl-ACP + Coenzyme A in the cytosol. 2-methylpropionyl-CoA[acyl-carrier-protein] transferase (EC 2.3.1.180), encoded by BCERE0001_RS17960 or WP_000516956.1. MetaNetX MNXR53359.
- 14-methyl-pentadecanoyl-ACP + Coenzyme A ⇌ acyl carrier protein + fa6coa,Iso-C16:0 CoA Isohexadecanoyl-CoA in the cytosol. 14-methyl-pentadecanoyl-ACP[acyl-carrier-protein] transferase (EC 2.3.1.180), encoded by BCERE0001_RS17960 or WP_000516956.1. MetaNetX MNXR53365.
- 15-methyl-hexa-decanoyl-ACP + Coenzyme A ⇌ acyl carrier protein + fa11coa, Iso-C17:0 CoA Isoheptadecanoyl-CoA in the cytosol. 15-methyl-hexa-decanoyl-ACP[acyl-carrier-protein] transferase (EC 2.3.1.180), encoded by WP_000516956.1 or BCERE0001_RS17960. MetaNetX MNXR53363.
- 13-methyl-tetra-decanoyl-ACP + Coenzyme A ⇌ acyl carrier protein + fa3coa,Iso-C15:0 CoA Isopentadecanoyl-CoA in the cytosol. 13-methyl-tetra-decanoyl-ACP[acyl-carrier-protein] transferase (EC 2.3.1.180), encoded by BCERE0001_RS17960 or WP_000516956.1. MetaNetX MNXR53362.
- 12-methyl-tridecanoyl-ACP + Coenzyme A ⇌ acyl carrier protein + fa1coa,Iso-C14:0 CoA Isotetradecanoyl-CoA in the cytosol. 12-methyl-tridecanoyl-ACP[acyl-carrier-protein] transferase (EC 2.3.1.180), encoded by WP_000516956.1 or BCERE0001_RS17960. MetaNetX MNXR53364.
- acyl carrier protein + Isovaleryl-CoA ⇌ 3-methylbutanoyl-ACP,isovaleryl-ACP + Coenzyme A in the cytosol. 3-methylbutanoyl-CoA[acyl-carrier-protein] transferase (EC 2.3.1.180), encoded by BCERE0001_RS17960 or WP_000516956.1. MetaNetX MNXR53358.
- Coenzyme A + Palmitoyl-ACP (n-C16:0ACP) ⇌ acyl carrier protein + Palmitoyl-CoA (n-C16:0CoA) in the cytosol. hexadecanoyl-ACP[acyl-carrier-protein] transferase (EC 2.3.1.180), encoded by WP_000516956.1 or BCERE0001_RS17960. MetaNetX MNXR78083.
- Coenzyme A + Octadecanoyl-ACP (n-C18:0ACP) ⇌ acyl carrier protein + Stearoyl-CoA (n-C18:0CoA) in the cytosol. stearyl-ACP[acyl-carrier-protein] transferase (EC 2.3.1.180), encoded by WP_000516956.1 or BCERE0001_RS17960. MetaNetX MNXR53368.
- Coenzyme A + Myristoyl-ACP (n-C14:0ACP) ⇌ acyl carrier protein + Tetradecanoyl-CoA (n-C14:0CoA) in the cytosol. tetradecanoyl-ACP[acyl-carrier-protein] transferase (EC 2.3.1.180), encoded by BCERE0001_RS17960 or WP_000516956.1. MetaNetX MNXR53366.
- 1-tetradecanoyl-sn-glycerol 3-phosphate + Tetradecanoyl-CoA (n-C14:0CoA) → Coenzyme A + 1,2-ditetradecanoyl-sn-glycerol 3-phosphate in the cytosol. myristoyl-1-acylglycerol-3-phosphate O-acyltransferase (EC 2.3.1.51), encoded by WP_000616583.1 or BCERE0001_RS01025 or WP_000277774.1 or BCERE0001_RS10400. MetaNetX MNXR94333.
- CTP + proton + 1,2-ditetradecanoyl-sn-glycerol 3-phosphate → CDP-1,2-ditetradecanoylglycerol + Diphosphate in the cytosol. CDP-diacylglycerol synthetase (n-C14:0) (EC 2.7.7.41), encoded by WP_000813584.1 or BCERE0001_RS17255. MetaNetX MNXR82152.
- CDP-1,2-ditetradecanoylglycerol + Glycerol 3-phosphate → CMP + proton + Phosphatidylglycerophosphate (ditetradecanoyl, n-C14:0) in the cytosol. Phosphatidylglycerol synthase (n-C14:0) (EC 2.7.8.5), encoded by WP_001052963.1 or BCERE0001_RS17455. MetaNetX MNXR69693.
- Water + Phosphatidylglycerophosphate (ditetradecanoyl, n-C14:0) → Phosphatidylglycerol (ditetradecanoyl, n-C14:0) + hydrogenphosphate in the cytosol. phosphatidylglycerol phosphate phosphatase (n-C14:0) (EC 3.1.3.27), encoded by WP_000665103.1 or (BCERE0001_RS06155 or BCERE0001_RS22755 or BCERE0001_RS11155). MetaNetX MNXR94243.
- 2 Phosphatidylglycerol (ditetradecanoyl, n-C14:0) ⇌ cardiolipin (tetratetradecanoyl, n-C14:0) + Glycerol in the cytosol. myristoyl-cardiolipin synthase (EC 2.7.8.-), encoded by BCERE0001_RS25495 or BCERE0001_RS05705 or WP_000591920.1 or BCERE0001_RS08460 or BCERE0001_RS02870 or BCERE0001_RS09770. MetaNetX MNXR94338.
- 2 Phosphatidylglycerol (dihexadecanoyl, n-C16:0) ⇌ cardiolipin (tetrahexadecanoyl, n-C16:0) + Glycerol in the cytosol. palmitoyl-cardiolipin synthase (EC 2.7.8.-), encoded by BCERE0001_RS09770 or BCERE0001_RS02870 or BCERE0001_RS08460 or WP_000591920.1 or BCERE0001_RS05705 or BCERE0001_RS25495. MetaNetX MNXR80553.
- 2 Phosphatidylglycerol (dioctadecanoyl, n-C18:0) ⇌ cardiolipin (tetraoctadecanoyl, n-C18:0) + Glycerol in the cytosol. stearoyl-cardiolipin synthase (EC 2.7.8.-), encoded by BCERE0001_RS25495 or BCERE0001_RS05705 or WP_000591920.1 or BCERE0001_RS08460 or BCERE0001_RS02870 or BCERE0001_RS09770. MetaNetX MNXR80555.
- 2 Phosphatidylglycerol (12-methyl-tetradecanoyl, anteiso-C15) ⇌ cardiolipin (12-methyl-tetradecanoyl, anteiso-C15) + Glycerol in the cytosol. anteisopentadecanoyl-cardiolipin synthase (EC 2.7.8.-), encoded by BCERE0001_RS05705 or BCERE0001_RS25495 or BCERE0001_RS09770 or BCERE0001_RS02870 or WP_000591920.1 or BCERE0001_RS08460. MetaNetX MNXR80560.
- 2 Phosphatidylglycerol (14-methyl-hexadecanoyl, anteiso-C17) ⇌ cardiolipin (14-methyl-hexadecanoyl, anteiso-C17) + Glycerol in the cytosol. anteisoheptadecanoyl-cardiolipin synthase (EC 2.7.8.-), encoded by BCERE0001_RS25495 or BCERE0001_RS05705 or BCERE0001_RS09770 or BCERE0001_RS02870 or WP_000591920.1 or BCERE0001_RS08460. MetaNetX MNXR80557.
- 2 Phosphatidylglycerol (12-methyltridecanoyl, iso-C14) ⇌ cardiolipin (12-methyl-tridecanoyl, iso-C14) + Glycerol in the cytosol. isotetradecanoyl-cardiolipin synthase (EC 2.7.8.-), encoded by BCERE0001_RS05705 or BCERE0001_RS25495 or BCERE0001_RS02870 or BCERE0001_RS09770 or WP_000591920.1 or BCERE0001_RS08460. MetaNetX MNXR80558.
- 2 Phosphatidylglycerol (13-methyltetradecanoyl, iso-C15) ⇌ cardiolipin (13-methyl-tetradecanoyl, iso-C15) + Glycerol in the cytosol. isopentadecanoyl-cardiolipin synthase (EC 2.7.8.-), encoded by BCERE0001_RS05705 or BCERE0001_RS25495 or WP_000591920.1 or BCERE0001_RS08460 or BCERE0001_RS09770 or BCERE0001_RS02870. MetaNetX MNXR80559.
- 2 Phosphatidylglycerol (14-methylpentadecanoyl, iso-C16) ⇌ cardiolipin (14-methyl-pentadecanoyl, iso-C16) + Glycerol in the cytosol. isohexadecanoyl-cardiolipin synthase (EC 2.7.8.-), encoded by BCERE0001_RS05705 or BCERE0001_RS25495 or BCERE0001_RS08460 or WP_000591920.1 or BCERE0001_RS09770 or BCERE0001_RS02870. MetaNetX MNXR80561.
- 2 Phosphatidylglycerol (15-methyl-hexadecanoyl, iso-C17) ⇌ cardiolipin (15-methyl-hexadecanoyl, iso-C17) + Glycerol in the cytosol. isoheptadecanoyl-cardiolipin synthase (EC 2.7.8.-), encoded by BCERE0001_RS25495 or BCERE0001_RS05705 or BCERE0001_RS02870 or BCERE0001_RS09770 or BCERE0001_RS08460 or WP_000591920.1. MetaNetX MNXR80556.
- ATP + Glycerol → ADP + Glycerol 3-phosphate + proton in the cytosol. Glycerol Kinase (EC 2.7.1.30), encoded by BCERE0001_RS04900 or WP_000759991.1. Rhea 21647; KEGG R00847; MetaNetX MNXR100348.
- Dodecanoyl-ACP (n-C12:0ACP) + Glycerol 3-phosphate → 1-acyl-sn-glycerol 3-phosphate(2-) + acyl carrier protein in the cytosol. glycerol-3-phosphate acyltransferase (C12:0) (EC 2.3.1.15), encoded by (WP_000610852.1 or WP_000258966.1) or (BCERE0001_RS17965 and BCERE0001_RS16685). MetaNetX MNXR55513.
- 1-acyl-sn-glycerol 3-phosphate(2-) + Dodecanoyl-ACP (n-C12:0ACP) → acyl carrier protein + 1,2-didodecanoyl-sn-glycerol 3-phosphate in the cytosol. 1-tetradecanoyl-sn-glycerol 3-phosphate O-acyltransferase (n-C12:0) (EC 2.3.1.51), encoded by WP_000277774.1 or BCERE0001_RS01025 or WP_000616583.1 or BCERE0001_RS10400. MetaNetX MNXR68311.
- CTP + proton + 1,2-didodecanoyl-sn-glycerol 3-phosphate → CDP-1,2-didodecanoylglycerol + Diphosphate in the cytosol. CDP-diacylglycerol synthetase (n-C12:0) (EC 2.7.7.41), encoded by BCERE0001_RS17255 or WP_000813584.1. MetaNetX MNXR68647.
- CDP-1,2-didodecanoylglycerol + Glycerol 3-phosphate → CMP + proton + Phosphatidylglycerophosphate (didodecanoyl, n-C12:0) in the cytosol. Phosphatidylglycerol synthase (n-C12:0) (EC 2.7.8.5), encoded by BCERE0001_RS17455 or WP_001052963.1. MetaNetX MNXR69692.
- Water + Phosphatidylglycerophosphate (didodecanoyl, n-C12:0) → Phosphatidylglycerol (didodecanoyl, n-C12:0) + hydrogenphosphate in the cytosol. phosphatidylglycerol phosphate phosphatase (n-C14:0) (EC 3.1.3.27), encoded by WP_000665103.1 or (BCERE0001_RS06155 or BCERE0001_RS22755 or BCERE0001_RS11155). MetaNetX MNXR69680.
- CDP-1,2-didodecanoylglycerol + L-serine → CMP + proton + phosphatidylserine (didodecanoyl, n-C12:0) in the cytosol. Phosphatidylserine syntase (n-C12:0) (EC 2.7.8.8), encoded by WP_001996837.1 or BCERE0001_RS04510. MetaNetX MNXR69812.
- proton + phosphatidylserine (didodecanoyl, n-C12:0) → Carbon dioxide + phosphatidylethanolamine (didodecanoyl, n-C12:0) in the cytosol. Phosphatidylserine decarboxylase (n-C12:0) (EC 4.1.1.65), encoded by BCERE0001_RS20710 or WP_001254995.1. MetaNetX MNXR84034.
- 1-acyl-sn-glycerol 3-phosphate(2-) + Water → laurate + Glycerol 3-phosphate + proton in the cytosol. Lysophospholipase L1 (2-acylglycerophosphotidate, n-C12:0) (EC 3.1.1.5), encoded by BCERE0001_RS22745 or BCERE0001_RS08755. MetaNetX MNXR3269.
- Glycerol 3-phosphate + Myristoyl-ACP (n-C14:0ACP) → 1-tetradecanoyl-sn-glycerol 3-phosphate + acyl carrier protein in the cytosol. glycerol-3-phosphate acyltransferase (C14:0) (EC 2.3.1.15), encoded by (WP_000610852.1 or WP_000258966.1) or (BCERE0001_RS16685 and BCERE0001_RS17965). MetaNetX MNXR69065.
- 1-tetradecanoyl-sn-glycerol 3-phosphate + Myristoyl-ACP (n-C14:0ACP) → acyl carrier protein + 1,2-ditetradecanoyl-sn-glycerol 3-phosphate in the cytosol. 1-tetradecanoyl-sn-glycerol 3-phosphate O-acyltransferase (n-C14:0) (EC 2.3.1.51), encoded by WP_000616583.1 or BCERE0001_RS01025 or WP_000277774.1 or BCERE0001_RS10400. MetaNetX MNXR81582.
- 1-tetradecanoyl-sn-glycerol 3-phosphate + Water → Glycerol 3-phosphate + proton + tetradecanoate (n-C14:0) in the cytosol. Lysophospholipase L1 (2-acylglycerophosphotidate, n-C14:0) (EC 3.1.1.5), encoded by BCERE0001_RS08755 or BCERE0001_RS22745. MetaNetX MNXR3270.
- Glycerol 3-phosphate + cis-tetradec-7-enoyl-[acyl-carrier protein] (n-C14:1) → 1-tetradec-7-enoyl-sn-glycerol 3-phosphate + acyl carrier protein in the cytosol. glycerol-3-phosphate acyltransferase (C14:1) (EC 2.3.1.15), encoded by (WP_000258966.1 or WP_000610852.1) or (BCERE0001_RS16685 and BCERE0001_RS17965). MetaNetX MNXR69066.
- 1-tetradec-7-enoyl-sn-glycerol 3-phosphate + cis-tetradec-7-enoyl-[acyl-carrier protein] (n-C14:1) → acyl carrier protein + 1,2-ditetradec-7-enoyl-sn-glycerol 3-phosphate in the cytosol. 1-tetradec-7-enoyl-sn-glycerol 3-phosphate O-acyltransferase (n-C14:1) (EC 2.3.1.51), encoded by BCERE0001_RS10400 or BCERE0001_RS01025 or WP_000277774.1 or WP_000616583.1. MetaNetX MNXR68313.
- CTP + proton + 1,2-ditetradec-7-enoyl-sn-glycerol 3-phosphate → CDP-1,2-ditetradec-7-enoylglycerol + Diphosphate in the cytosol. CDP-diacylglycerol synthetase (n-C14:1) (EC 2.7.7.41), encoded by WP_000813584.1 or BCERE0001_RS17255. MetaNetX MNXR68649.
- CDP-1,2-ditetradec-7-enoylglycerol + Glycerol 3-phosphate → CMP + proton + Phosphatidylglycerophosphate (ditetradec-7-enoyl, n-C14:1) in the cytosol. Phosphatidylglycerol synthase (n-C14:1) (EC 2.7.8.5), encoded by WP_001052963.1 or BCERE0001_RS17455. MetaNetX MNXR69694.
- Water + Phosphatidylglycerophosphate (ditetradec-7-enoyl, n-C14:1) → Phosphatidylglycerol (ditetradec-7-enoyl, n-C14:1) + hydrogenphosphate in the cytosol. phosphatidylglycerol phosphate phosphatase (n-C14:1) (EC 3.1.3.27), encoded by WP_000665103.1 or (BCERE0001_RS11155 or BCERE0001_RS06155 or BCERE0001_RS22755). MetaNetX MNXR94244.
- CDP-1,2-ditetradec-7-enoylglycerol + L-serine → CMP + proton + phosphatidylserine (ditetradec-7-enoyl, n-C14:1) in the cytosol. Phosphatidylserine syntase (n-C14:1) (EC 2.7.8.8), encoded by WP_001996837.1 or BCERE0001_RS04510. MetaNetX MNXR69814.
- proton + phosphatidylserine (ditetradec-7-enoyl, n-C14:1) → Carbon dioxide + phosphatidylethanolamine (ditetradec-7-enoyl, n-C14:1) in the cytosol. Phosphatidylserine decarboxylase (n-C14:1) (EC 4.1.1.65), encoded by WP_001254995.1 or BCERE0001_RS20710. MetaNetX MNXR94266.
- 1-tetradec-7-enoyl-sn-glycerol 3-phosphate + Water → Glycerol 3-phosphate + proton + tetradecenoate (n-C14:1) in the cytosol. Lysophospholipase L1 (2-acylglycerophosphotidate, n-C14:1) (EC 3.1.1.5), encoded by BCERE0001_RS08755 or BCERE0001_RS22745. MetaNetX MNXR69333.
- Glycerol 3-phosphate + Palmitoyl-ACP (n-C16:0ACP) → 1-hexadecanoyl-sn-glycerol 3-phosphate + acyl carrier protein in the cytosol. glycerol-3-phosphate acyltransferase (C16:0) (EC 2.3.1.15), encoded by (WP_000258966.1 or WP_000610852.1) or (BCERE0001_RS17965 and BCERE0001_RS16685). MetaNetX MNXR69067.
- 1-hexadecanoyl-sn-glycerol 3-phosphate + Palmitoyl-CoA (n-C16:0CoA) → Coenzyme A + 1,2-dihexadecanoyl-sn-glycerol 3-phosphate in the cytosol. palmitoyl-1-acylglycerol-3-phosphate O-acyltransferase (EC 2.3.1.51), encoded by BCERE0001_RS01025 or WP_000277774.1 or WP_000616583.1 or BCERE0001_RS10400. MetaNetX MNXR94332.
- CTP + proton + 1,2-dihexadecanoyl-sn-glycerol 3-phosphate → CDP-1,2-dihexadecanoylglycerol + Diphosphate in the cytosol. CDP-diacylglycerol synthetase (n-C16:0) (EC 2.7.7.41), encoded by WP_000813584.1 or BCERE0001_RS17255. MetaNetX MNXR82153.
- CDP-1,2-dihexadecanoylglycerol + Glycerol 3-phosphate → CMP + proton + Phosphatidylglycerophosphate (dihexadecanoyl, n-C16:0) in the cytosol. Phosphatidylglycerol synthase (n-C16:0) (EC 2.7.8.5), encoded by BCERE0001_RS17455 or WP_001052963.1. MetaNetX MNXR69695.
- Water + Phosphatidylglycerophosphate (dihexadecanoyl, n-C16:0) → Phosphatidylglycerol (dihexadecanoyl, n-C16:0) + hydrogenphosphate in the cytosol. phosphatidylglycerol phosphate phosphatase (n-C16:0) (EC 3.1.3.27), encoded by WP_000665103.1 or (BCERE0001_RS11155 or BCERE0001_RS06155 or BCERE0001_RS22755). MetaNetX MNXR69683.
- CDP-1,2-dihexadecanoylglycerol + L-serine → CMP + proton + phosphatidylserine (dihexadecanoyl, n-C16:0) in the cytosol. Phosphatidylserine syntase (n-C16:0) (EC 2.7.8.8), encoded by WP_001996837.1 or BCERE0001_RS04510. MetaNetX MNXR69815.
- proton + phosphatidylserine (dihexadecanoyl, n-C16:0) → Carbon dioxide + phosphatidylethanolamine (dihexadecanoyl, n-C16:0) in the cytosol. Phosphatidylserine decarboxylase (n-C16:0) (EC 4.1.1.65), encoded by WP_001254995.1 or BCERE0001_RS20710. MetaNetX MNXR69804.
- 1-hexadecanoyl-sn-glycerol 3-phosphate + Palmitoyl-ACP (n-C16:0ACP) → acyl carrier protein + 1,2-dihexadecanoyl-sn-glycerol 3-phosphate in the cytosol. 1-hexadecanoyl-sn-glycerol 3-phosphate O-acyltransferase (n-C16:0) (EC 2.3.1.51), encoded by WP_000277774.1 or BCERE0001_RS01025 or WP_000616583.1 or BCERE0001_RS10400. MetaNetX MNXR81583.
- 1-hexadecanoyl-sn-glycerol 3-phosphate + Water → Glycerol 3-phosphate + proton + Hexadecanoate (n-C16:0) in the cytosol. Lysophospholipase L1 (2-acylglycerophosphotidate, n-C16:0) (EC 3.1.1.5), encoded by BCERE0001_RS22745 or BCERE0001_RS08755. MetaNetX MNXR69334.
- Glycerol 3-phosphate + cis-hexadec-9-enoyl-[acyl-carrier protein] (n-C16:1) → 1-hexadec-9-enoyl-sn-glycerol 3-phosphate + acyl carrier protein in the cytosol. glycerol-3-phosphate acyltransferase (C16:1) (EC 2.3.1.15), encoded by (WP_000610852.1 or WP_000258966.1) or (BCERE0001_RS17965 and BCERE0001_RS16685). MetaNetX MNXR82925.
- 1-hexadec-9-enoyl-sn-glycerol 3-phosphate + cis-hexadec-9-enoyl-[acyl-carrier protein] (n-C16:1) → acyl carrier protein + 1,2-dihexadec-9-enoyl-sn-glycerol 3-phosphate in the cytosol. 1-hexadec-7-enoyl-sn-glycerol 3-phosphate O-acyltransferase (n-C16:1) (EC 2.3.1.51), encoded by WP_000616583.1 or BCERE0001_RS01025 or WP_000277774.1 or BCERE0001_RS10400. MetaNetX MNXR81585.
- CTP + proton + 1,2-dihexadec-9-enoyl-sn-glycerol 3-phosphate → CDP-1,2-dihexadec-9-enoylglycerol + Diphosphate in the cytosol. CDP-diacylglycerol synthetase (n-C16:1) (EC 2.7.7.41), encoded by WP_000813584.1 or BCERE0001_RS17255. MetaNetX MNXR68652.
- CDP-1,2-dihexadec-9-enoylglycerol + Glycerol 3-phosphate → CMP + proton + Phosphatidylglycerophosphate (dihexadec-9-enoyl, n-C16:1) in the cytosol. Phosphatidylglycerol synthase (n-C16:1) (EC 2.7.8.5), encoded by WP_001052963.1 or BCERE0001_RS17455. MetaNetX MNXR69697.
- Water + Phosphatidylglycerophosphate (dihexadec-9-enoyl, n-C16:1) → Phosphatidylglycerol (dihexadec-9-enoyl, n-C16:1) + hydrogenphosphate in the cytosol. phosphatidylglycerol phosphate phosphatase (n-C16:1) (EC 3.1.3.27), encoded by WP_000665103.1 or (BCERE0001_RS11155 or BCERE0001_RS22755 or BCERE0001_RS06155). MetaNetX MNXR69685.
- CDP-1,2-dihexadec-9-enoylglycerol + L-serine → CMP + proton + phosphatidylserine (dihexadec-9-enoyl, n-C16:1) in the cytosol. Phosphatidylserine syntase (n-C16:1) (EC 2.7.8.8), encoded by BCERE0001_RS04510 or WP_001996837.1. MetaNetX MNXR69816.
- proton + phosphatidylserine (dihexadec-9-enoyl, n-C16:1) → Carbon dioxide + phosphatidylethanolamine (dihexadec-9enoyl, n-C16:1) in the cytosol. Phosphatidylserine decarboxylase (n-C16:1) (EC 4.1.1.65), encoded by BCERE0001_RS20710 or WP_001254995.1. MetaNetX MNXR84036.
- 1-hexadec-9-enoyl-sn-glycerol 3-phosphate + Water → Glycerol 3-phosphate + proton + Hexadecenoate (n-C16:1) in the cytosol. Lysophospholipase L1 (2-acylglycerophosphotidate, n-C16:1) (EC 3.1.1.5), encoded by BCERE0001_RS22745 or BCERE0001_RS08755. MetaNetX MNXR80380.
- Glycerol 3-phosphate + Octadecanoyl-ACP (n-C18:0ACP) → 1-octadecanoyl-sn-glycerol 3-phosphate + acyl carrier protein in the cytosol. glycerol-3-phosphate acyltransferase (C18:0) (EC 2.3.1.15), encoded by (WP_000258966.1 or WP_000610852.1) or (BCERE0001_RS17965 and BCERE0001_RS16685). MetaNetX MNXR82926.
- 1-octadecanoyl-sn-glycerol 3-phosphate + Stearoyl-CoA (n-C18:0CoA) → Coenzyme A + 1,2-dioctadecanoyl-sn-glycerol 3-phosphate in the cytosol. stearoyl-1-acylglycerol-3-phosphate O-acyltransferase (EC 2.3.1.51), encoded by WP_000616583.1 or WP_000277774.1 or BCERE0001_RS01025 or BCERE0001_RS10400. MetaNetX MNXR94334.
- CTP + proton + 1,2-dioctadecanoyl-sn-glycerol 3-phosphate → CDP-1,2-dioctadecanoylglycerol + Diphosphate in the cytosol. CDP-diacylglycerol synthetase (n-C18:0) (EC 2.7.7.41), encoded by WP_000813584.1 or BCERE0001_RS17255. MetaNetX MNXR82154.
- CDP-1,2-dioctadecanoylglycerol + Glycerol 3-phosphate → CMP + proton + Phosphatidylglycerophosphate (dioctadecanoyl, n-C18:0) in the cytosol. Phosphatidylglycerol synthase (n-C18:0) (EC 2.7.8.5), encoded by BCERE0001_RS17455 or WP_001052963.1. MetaNetX MNXR69698.
- Water + Phosphatidylglycerophosphate (dioctadecanoyl, n-C18:0) → Phosphatidylglycerol (dioctadecanoyl, n-C18:0) + hydrogenphosphate in the cytosol. phosphatidylglycerol phosphate phosphatase (n-C18:0) (EC 3.1.3.27), encoded by WP_000665103.1 or (BCERE0001_RS11155 or BCERE0001_RS06155 or BCERE0001_RS22755). MetaNetX MNXR69686.
- CDP-1,2-dioctadecanoylglycerol + L-serine → CMP + proton + phosphatidylserine (dioctadecanoyl, n-C18:0) in the cytosol. Phosphatidylserine syntase (n-C18:0) (EC 2.7.8.8), encoded by BCERE0001_RS04510 or WP_001996837.1. MetaNetX MNXR69817.
- proton + phosphatidylserine (dioctadecanoyl, n-C18:0) → Carbon dioxide + phosphatidylethanolamine (dioctadecanoyl, n-C18:0) in the cytosol. Phosphatidylserine decarboxylase (n-C18:0) (EC 4.1.1.65), encoded by WP_001254995.1 or BCERE0001_RS20710. MetaNetX MNXR69806.
- Water + 1,2-dioctadecanoyl-sn-glycerol 3-phosphate → 1,2-Diacyl-sn-glycerol (dioctadecanoyl, n-C18:0) + hydrogenphosphate in the cytosol. Phosphatidate phosphatase (n-C18:0) (EC 3.1.3.4), no gene assigned. MetaNetX MNXR94236.
- 1,2-Diacyl-sn-glycerol (dioctadecanoyl, n-C18:0) + ATP → ADP + proton + 1,2-dioctadecanoyl-sn-glycerol 3-phosphate in the cytosol. diacylglycerol kinase (n-C18:0) (EC 2.7.1.107), encoded by WP_000085793.1 or WP_000977677.1 or BCERE0001_RS20320 or WP_000715482.1. MetaNetX MNXR94183.
- 1-octadecanoyl-sn-glycerol 3-phosphate + Octadecanoyl-ACP (n-C18:0ACP) → acyl carrier protein + 1,2-dioctadecanoyl-sn-glycerol 3-phosphate in the cytosol. 1-octadecanoyl-sn-glycerol 3-phosphate O-acyltransferase (n-C18:0) (EC 2.3.1.51), encoded by WP_000616583.1 or BCERE0001_RS01025 or WP_000277774.1 or BCERE0001_RS10400. MetaNetX MNXR81586.
- 1-octadecanoyl-sn-glycerol 3-phosphate + Water → Glycerol 3-phosphate + proton + octadecanoate (n-C18:0) in the cytosol. Lysophospholipase L1 (2-acylglycerophosphotidate, n-C18:0) (EC 3.1.1.5), encoded by BCERE0001_RS08755 or BCERE0001_RS22745. MetaNetX MNXR69336.
- Glycerol 3-phosphate + cis-octadec-11-enoyl-[acyl-carrier protein] (n-C18:1) → 1-octadec-11-enoyl-sn-glycerol 3-phosphate + acyl carrier protein in the cytosol. glycerol-3-phosphate acyltransferase (C18:1) (EC 2.3.1.15), encoded by (WP_000258966.1 or WP_000610852.1) or (BCERE0001_RS17965 and BCERE0001_RS16685). MetaNetX MNXR82928.
- 1-octadec-11-enoyl-sn-glycerol 3-phosphate + cis-octadec-11-enoyl-[acyl-carrier protein] (n-C18:1) → acyl carrier protein + 1,2-dioctadec-11-enoyl-sn-glycerol 3-phosphate in the cytosol. 1-octadec-7-enoyl-sn-glycerol 3-phosphate O-acyltransferase (n-C18:1) (EC 2.3.1.51), encoded by BCERE0001_RS10400 or WP_000277774.1 or BCERE0001_RS01025 or WP_000616583.1. MetaNetX MNXR81588.
- CTP + proton + 1,2-dioctadec-11-enoyl-sn-glycerol 3-phosphate → CDP-1,2-dioctadec-11-enoylglycerol + Diphosphate in the cytosol. CDP-diacylglycerol synthetase (n-C18:1) (EC 2.7.7.41), encoded by WP_000813584.1 or BCERE0001_RS17255. MetaNetX MNXR68654.
- CDP-1,2-dioctadec-11-enoylglycerol + Glycerol 3-phosphate → CMP + proton + Phosphatidylglycerophosphate (dioctadec-11-enoyl, n-C18:1) in the cytosol. Phosphatidylglycerol synthase (n-C18:1) (EC 2.7.8.5), encoded by WP_001052963.1 or BCERE0001_RS17455. MetaNetX MNXR69699.
- Water + Phosphatidylglycerophosphate (dioctadec-11-enoyl, n-C18:1) → Phosphatidylglycerol (dioctadec-11-enoyl, n-C18:1) + hydrogenphosphate in the cytosol. phosphatidylglycerol phosphate phosphatase (n-C18:1) (EC 3.1.3.27), encoded by WP_000665103.1 or (BCERE0001_RS22755 or BCERE0001_RS06155 or BCERE0001_RS11155). MetaNetX MNXR69687.
- CDP-1,2-dioctadec-11-enoylglycerol + L-serine → CMP + proton + phosphatidylserine (dioctadec-11-enoyl, n-C18:1) in the cytosol. Phosphatidylserine syntase (n-C18:1) (EC 2.7.8.8), encoded by BCERE0001_RS04510 or WP_001996837.1. MetaNetX MNXR69818.
- proton + phosphatidylserine (dioctadec-11-enoyl, n-C18:1) → Carbon dioxide + phosphatidylethanolamine (dioctadec-11-enoyl, n-C18:1) in the cytosol. Phosphatidylserine decarboxylase (n-C18:1) (EC 4.1.1.65), encoded by WP_001254995.1 or BCERE0001_RS20710. MetaNetX MNXR69807.
- 1-octadec-11-enoyl-sn-glycerol 3-phosphate + Water → Glycerol 3-phosphate + proton + octadecenoate (n-C18:1) in the cytosol. Lysophospholipase L1 (2-acylglycerophosphotidate, n-C18:1) (EC 3.1.1.5), encoded by BCERE0001_RS22745 or BCERE0001_RS08755. MetaNetX MNXR69337.
- fa4coa,Anteiso-C15:0 CoA Anteisopentadecanoyl-CoA + Glycerol 3-phosphate + proton → 1-anteisopentadecanoyl-sn-glycerol 3-phosphate (12-methyl-tetradecanoyl, anteiso-C15) + Coenzyme A in the cytosol. anteisopentadecanoyl-glycerol-3-phosphate O-acyltransferase (EC 2.3.1.15), encoded by (WP_000610852.1 or WP_000258966.1) or (BCERE0001_RS17965 and BCERE0001_RS16685). MetaNetX MNXR28666.
- 1-anteisopentadecanoyl-sn-glycerol 3-phosphate (12-methyl-tetradecanoyl, anteiso-C15) + fa4coa,Anteiso-C15:0 CoA Anteisopentadecanoyl-CoA → Coenzyme A + proton + 1,2-dianteisopentadecanoyl-sn-glycerol 3-phosphate (12-methyl-tetradecanoyl, anteiso-C15) in the cytosol. anteisopentadecanoyl-1-acylglycerol-3-phosphate O-acyltransferase (EC 2.3.1.51), encoded by WP_000277774.1 or BCERE0001_RS01025 or WP_000616583.1 or BCERE0001_RS10400. MetaNetX MNXR28675.
- CTP + proton + 1,2-dianteisopentadecanoyl-sn-glycerol 3-phosphate (12-methyl-tetradecanoyl, anteiso-C15) → CDP-1,2-dianteisopentadecanoylglycerol (12-methyl-tetradecanoyl, anteiso-C15) + Diphosphate in the cytosol. anteisopentadecanoyl-phosphatidate cytidylyltransferase (EC 2.7.7.41), encoded by BCERE0001_RS17255 or WP_000813584.1. MetaNetX MNXR80505.
- CDP-1,2-dianteisopentadecanoylglycerol (12-methyl-tetradecanoyl, anteiso-C15) + Glycerol 3-phosphate → CMP + proton + Phosphatidylglycerophosphate (12-methyl-tetradecanoyl, anteiso-C15) in the cytosol. anteisopentadecanoyl-CDPdiacylglycerolsn-glycerol-3-phosphate 3-phosphatidyltransferase (EC 2.7.8.5), encoded by WP_001052963.1 or BCERE0001_RS17455. MetaNetX MNXR28720.
- Water + Phosphatidylglycerophosphate (12-methyl-tetradecanoyl, anteiso-C15) → Phosphatidylglycerol (12-methyl-tetradecanoyl, anteiso-C15) + hydrogenphosphate in the cytosol. anteisopentadecanoyl-Phosphatidylglycerophosphate phosphohydrolase (EC 3.1.3.27), encoded by WP_000665103.1 or (BCERE0001_RS11155 or BCERE0001_RS22755 or BCERE0001_RS06155). MetaNetX MNXR28726.
- CDP-1,2-dianteisopentadecanoylglycerol (12-methyl-tetradecanoyl, anteiso-C15) + L-serine → CMP + proton + Phosphatidylserine (12-methyl-tetradecanoyl, anteiso-C15) in the cytosol. anteisopentadecanoyl-CDPdiacylglycerol-serine O-phosphatidyltransferase (EC 2.7.8.8), encoded by WP_001996837.1 or BCERE0001_RS04510. MetaNetX MNXR28687.
- proton + Phosphatidylserine (12-methyl-tetradecanoyl, anteiso-C15) → Carbon dioxide + Phosphatidylethanolamine (12-methyl-tetradecanoyl, anteiso-C15) in the cytosol. anteisopentadecanoyl-phosphatidylserine decarboxylase (EC 4.1.1.65), encoded by BCERE0001_RS20710 or WP_001254995.1. MetaNetX MNXR28693.
- fa12coa,Anteiso-C17:0 CoA Anteisoheptadecanoyl-CoA + Glycerol 3-phosphate → 1-anteisoheptadecanoyl-sn-glycerol 3-phosphate (14-methyl-hexadecanoyl, anteiso-C17) + Coenzyme A in the cytosol. anteisoheptadecanoyl-glycerol-3-phosphate O-acyltransferase (EC 2.3.1.15), encoded by (WP_000610852.1 or WP_000258966.1) or (BCERE0001_RS16685 and BCERE0001_RS17965). MetaNetX MNXR28663.
- 1-anteisoheptadecanoyl-sn-glycerol 3-phosphate (14-methyl-hexadecanoyl, anteiso-C17) + fa12coa,Anteiso-C17:0 CoA Anteisoheptadecanoyl-CoA → Coenzyme A + 1,2-dianteisoheptadecanoyl-sn-glycerol 3-phosphate (14-methyl-hexadecanoyl, anteiso-C17) in the cytosol. anteisoheptadecanoyl-1-acylglycerol-3-phosphate O-acyltransferase (EC 2.3.1.51), encoded by BCERE0001_RS10400 or BCERE0001_RS01025 or WP_000277774.1 or WP_000616583.1. MetaNetX MNXR28671.
- CTP + proton + 1,2-dianteisoheptadecanoyl-sn-glycerol 3-phosphate (14-methyl-hexadecanoyl, anteiso-C17) → CDP-1,2-dianteisoheptadecanoylglycerol (14-methyl-hexadecanoyl, anteiso-C17) + Diphosphate in the cytosol. anteisoheptadecanoyl-phosphatidate cytidylyltransferase (EC 2.7.7.41), encoded by WP_000813584.1 or BCERE0001_RS17255. MetaNetX MNXR80502.
- CDP-1,2-dianteisoheptadecanoylglycerol (14-methyl-hexadecanoyl, anteiso-C17) + Glycerol 3-phosphate → CMP + proton + Phosphatidylglycerophosphate (14-methyl-hexadecanoyl, anteiso-C17) in the cytosol. anteisoheptadecanoyl-CDPdiacylglycerolsn-glycerol-3-phosphate 3-phosphatidyltransferase (EC 2.7.8.5), encoded by BCERE0001_RS17455 or WP_001052963.1. MetaNetX MNXR28717.
- Water + Phosphatidylglycerophosphate (14-methyl-hexadecanoyl, anteiso-C17) → Phosphatidylglycerol (14-methyl-hexadecanoyl, anteiso-C17) + hydrogenphosphate in the cytosol. anteisoheptadecanoyl-Phosphatidylglycerophosphate phosphohydrolase (EC 3.1.3.27), encoded by WP_000665103.1 or (BCERE0001_RS22755 or BCERE0001_RS06155 or BCERE0001_RS11155). MetaNetX MNXR28723.
- CDP-1,2-dianteisoheptadecanoylglycerol (14-methyl-hexadecanoyl, anteiso-C17) + L-serine → CMP + proton + Phosphatidylserine (14-methyl-hexadecanoyl, anteiso-C17) in the cytosol. anteisoheptadecanoyl-CDPdiacylglycerol-serine O-phosphatidyltransferase (EC 2.7.8.8), encoded by BCERE0001_RS04510 or WP_001996837.1. MetaNetX MNXR28684.
- proton + Phosphatidylserine (14-methyl-hexadecanoyl, anteiso-C17) → Carbon dioxide + Phosphatidylethanolamine (14-methyl-hexadecanoyl, anteiso-C17) in the cytosol. anteisoheptadecanoyl-phosphatidylserine decarboxylase (EC 4.1.1.65), encoded by BCERE0001_RS20710 or WP_001254995.1. MetaNetX MNXR28690.
- Water + 1,2-dianteisoheptadecanoyl-sn-glycerol 3-phosphate (14-methyl-hexadecanoyl, anteiso-C17) → 1,2-Dianteisoheptadecanoyl-sn-glycerol + hydrogenphosphate in the cytosol. anteisoheptadecanoyl-phosphatidic acid phosphatase (EC 3.1.3.4), no gene assigned. MetaNetX MNXR28696.
- 1,2-Dianteisoheptadecanoyl-sn-glycerol + UDPglucose ⇌ proton + Monoglucosyl-1,2 dianteisoheptadecanoylglycerol + UDP in the cytosol. anteisoheptadecanoyl-UDP-glucosyltransferase (monoglucosyl), encoded by BCERE0001_RS02135. MetaNetX MNXR80529.
- Monoglucosyl-1,2 dianteisoheptadecanoylglycerol + UDPglucose ⇌ Diglucosyl-1,2 dianteisoheptadecanoylglycerol + proton + UDP in the cytosol. anteisoheptadecanoyl-UDP-glucosyltransferase (diglucosyl), encoded by BCERE0001_RS02135. MetaNetX MNXR80520.
- 1,2-Dianteisoheptadecanoyl-sn-glycerol + ATP → ADP + proton + 1,2-dianteisoheptadecanoyl-sn-glycerol 3-phosphate (14-methyl-hexadecanoyl, anteiso-C17) in the cytosol. anteisoheptadecanoyl-Diacylglycerol kinase (EC 2.7.1.107), encoded by WP_000715482.1 or WP_000085793.1 or BCERE0001_RS20320 or WP_000977677.1. MetaNetX MNXR28711.
- Glycerol 3-phosphate + proton + fa1coa,Iso-C14:0 CoA Isotetradecanoyl-CoA → 1-isotetradecanoyl-sn-glycerol 3-phosphate (12-methyl-tridecanoyl, iso-C14) + Coenzyme A in the cytosol. isotetradecanoyl-glycerol-3-phosphate O-acyltransferase (EC 2.3.1.15), encoded by (WP_000610852.1 or WP_000258966.1) or (BCERE0001_RS16685 and BCERE0001_RS17965). MetaNetX MNXR28664.

Subsystem: Glycerophospholipid metabolism